Butanoate metabolism in Methylocystis bryophila
Subsystem of mbry_add_from_modelseed_222 (xinlia/BuildGEM), a genome-scale metabolic model of Methylocystis bryophila. It holds 4 reactions.
The model file names no subsystems; reactions are grouped by the subsystem or pathway that their identifiers have in BiGG, VMH, KEGG or MetaCyc, so a group may be only a fragment of its pathway.

- ATP + CoA + Acetoacetate → PPi + AMP + H+ + Acetoacetyl-CoA in the cytosol. Acetoacetate:CoA ligase (AMP-forming) (EC 6.2.1.16), no gene assigned.
- (R)-3-Hydroxybutanoyl-CoA ⇌ Poly-beta-hydroxybutyrate + CoA in the cytosol. R04254 (EC 2.3.1.-), no gene assigned.
- H2O + Poly-beta-hydroxybutyrate ⇌ (R)-3-((R)-3-Hydroxybutanoyloxy)butanoate + ((R)-3-Hydroxybutanoyl)(n-2) + H+ in the cytosol. rxn06858 (EC 3.1.1.75), no gene assigned.
- Acetate + Butyryl-CoA ⇌ Acetyl-CoA + Butyrate in the cytosol. Butanoyl-CoA:acetate CoA-transferase (EC 2.8.3.8), no gene assigned.